Terpenoid backbone biosynthesis in Helicobacter pylori GAMchJs136i
Subsystem of AGORA2 Helicobacter pylori GAMchJs136i, a genome-scale metabolic model of Helicobacter pylori GAMchJs136i, version 2.01. It holds 14 reactions and 10 genes.
Reactions are grouped by the subsystem they have in other AGORA2 strains.

1. 1-deoxy-D-xylulose 5-phosphate synthase, EC 4.1.3.37
   Glyceraldehyde 3-phosphate + H+ + Pyruvate -> CO2 + 1-deoxy-D-xylulose 5-phosphate  (cytoplasm)
   Genes: 1159064.3.426.peg
   MetaNetX MNXR55306

2. 1-deoxy-D-xylulose reductoisomerase, reversible, EC 1.1.1.267
   1-deoxy-D-xylulose 5-phosphate + H+ + NADPH <-> 2-C-methyl-D-erythritol 4-phosphate + NADP+  (cytoplasm)
   Genes: HMPREF1436_RS10070 or WP_001980399.1
   MetaNetX MNXR1818

3. 2-C-methyl-D-erythritol 4-phosphate cytidylyltransferase, EC 2.7.7.60
   2-C-methyl-D-erythritol 4-phosphate + CTP + H+ -> 4-(cytidine 5-diphospho)-2-C-methyl-D-erythritol + Diphosphate  (cytoplasm)
   Genes: HMPREF1436_RS08560
   MetaNetX MNXR69431

4. 4-(cytidine 5-diphospho)-2-C-methyl-D-erythritol kinase, EC 2.7.1.148
   4-(cytidine 5-diphospho)-2-C-methyl-D-erythritol + ATP -> 2-phospho-4-(cytidine 5-diphospho)-2-C-methyl-D-erythritol + ADP + H+  (cytoplasm)
   Genes: HMPREF1436_RS04955
   MetaNetX MNXR1102

5. 2-C-methyl-D-erythritol 2,4-cyclodiphosphate synthase, EC 4.6.1.12
   2-phospho-4-(cytidine 5-diphospho)-2-C-methyl-D-erythritol -> 2-C-methyl-D-erythritol 2,4-cyclodiphosphate + CMP  (cytoplasm)
   Genes: HMPREF1436_RS08560
   MetaNetX MNXR3474

6. 2C-methyl-D-erythritol 2,4 cyclodiphosphate dehydratase, EC 1.17.7.1
   2-C-methyl-D-erythritol 2,4-cyclodiphosphate + NADH -> 1-hydroxy-2-methyl-2-(E)-butenyl 4-diphosphate + H2O + NAD+  (cytoplasm)
   Genes: HMPREF1436_RS05085
   MetaNetX MNXR55700

7. 1-hydroxy-2-methyl-2-(E)-butenyl 4-diphosphate reductase (dmpp), EC 1.17.1.2
   1-hydroxy-2-methyl-2-(E)-butenyl 4-diphosphate + H+ + NADH -> Dimethylallyl diphosphate + H2O + NAD+  (cytoplasm)
   Genes: WP_000403562.1 or HMPREF1436_RS08230
   MetaNetX MNXR68731

8. 4-hydroxy-3-methylbut-2-enyl diphosphate reductase (NADP), reversible, EC 1.17.1.2
   1-hydroxy-2-methyl-2-(E)-butenyl 4-diphosphate + H+ + NADPH <-> Dimethylallyl diphosphate + H2O + NADP+  (cytoplasm)
   Genes: HMPREF1436_RS08230 or WP_000403562.1
   MetaNetX MNXR71767

9. dimethylallyl-diphosphate:leachianone-G 2-dimethylallyltransferase
   Dimethylallyl diphosphate + Leachianone G <-> Diphosphate + Sophoraflavanone G  (cytoplasm)
   Genes: HMPREF1436_RS03110 or WP_025450882.1

10. 1-hydroxy-2-methyl-2-(E)-butenyl 4-diphosphate reductase (ipdp), EC 1.17.1.2
   1-hydroxy-2-methyl-2-(E)-butenyl 4-diphosphate + H+ + NADH -> H2O + Isopentenyl diphosphate + NAD+  (cytoplasm)
   Genes: WP_000403562.1 or HMPREF1436_RS08230
   MetaNetX MNXR55660

11. all-trans-Heptaprenyltransferase, EC 2.5.1.90
   all-trans-Heptaprenyl diphosphate + Isopentenyl diphosphate -> all-trans-Octaprenyl diphosphate + Diphosphate  (cytoplasm)
   MetaNetX MNXR74518

12. trans-hexaprenyltranstransferase, EC 2.5.1.30
   all-trans-Hexaprenyl diphosphate + Isopentenyl diphosphate -> all-trans-Heptaprenyl diphosphate + Diphosphate  (cytoplasm)
   MetaNetX MNXR69238

13. Hexaprenyl-pyrophosphate-synthase, EC 2.5.1.83
   Farnesyl diphosphate + 3 Isopentenyl diphosphate -> all-trans-Hexaprenyl diphosphate + 3 Diphosphate  (cytoplasm)
   MetaNetX MNXR57406

14. isopentenyl-diphosphateNAD(P)+ oxidoreductase, EC 1.17.1.2
   1-hydroxy-2-methyl-2-(E)-butenyl 4-diphosphate + H+ + NADPH -> H2O + Isopentenyl diphosphate + NADP+  (cytoplasm)
   Genes: HMPREF1436_RS08230 or WP_000403562.1
   MetaNetX MNXR57060

Genes: HMPREF1436_RS04955, WP_000403562.1, HMPREF1436_RS08230, HMPREF1436_RS10070, WP_001980399.1, 1159064.3.426.peg, HMPREF1436_RS03110, WP_025450882.1, HMPREF1436_RS05085, HMPREF1436_RS08560